# Flagellar assembly - Pseudomonas sp. MRSN12121
KEGG pathway psem02040
Organism: Pseudomonas sp. MRSN12121 (Prokaryotes > Bacteria > other Gammaproteobacteria > Pseudomonas)
Genes are placed on KEGG's reference pathway by orthology. The organism may not use every step.
Class: Cellular Processes > Cell motility

Genes:
  TO66_08135: flagellar hook-basal body protein FliE [K02408]
  TO66_08140: flagellar M-ring protein FliF [K02409]
  TO66_08145: flagellar motor switch protein FliG [K02410]
  TO66_08150: flagellar assembly protein FliH [K02411]
  fliI (TO66_08155): ATP synthase [K02412; EC 7.4.2.8]
  TO66_08160: flagellar biogenesis protein [K02413]
  TO66_08180: flagellar hook-length control protein [K02414]
  TO66_08185: flagellar basal body protein FliL [K02415]
  TO66_30130: flagellar basal body protein FliL [K02415]
  TO66_08190: flagellar motor switch protein FliM [K02416]
  fliN (TO66_08195): flagellar motor switch protein [K02417]
  TO66_08200: flagellar assembly protein FliO [K02418]
  TO66_08205: flagellar biosynthesis protein flip [K02419]
  TO66_08210: flagellar biosynthesis protein FliQ [K02420]
  TO66_08215: flagellar biosynthesis protein FliR [K02421]
  TO66_08225: flagellar biosynthesis protein FlhA [K02400]
  TO66_08220: flagellar biosynthesis protein FlhB [K02401]
  TO66_23405: flagellar basal body P-ring biosynthesis protein FlgA [K02386]
  flgB (TO66_23390): flagellar basal body rod protein FlgB [K02387]
  TO66_23385: flagellar basal body rod protein FlgC [K02388]
  TO66_23380: flagellar basal body rod modification protein FlgD [K02389]
  TO66_23375: flagellar hook protein FlgE [K02390]
  flgF (TO66_07980): flagellar basal body rod protein FlgF [K02391]
  flgG (TO66_07985): flagellar basal body rod protein FlgG [K02392]
  flgH (TO66_07990): flagellar basal body L-ring protein [K02393]
  TO66_07995: flagellar P-ring protein FlgI [K02394]
  TO66_08000: flagellar rod assembly protein FlgJ [K02395]
  flgK (TO66_08005): flagellar hook protein FlgK [K02396]
  flgL (TO66_08010): flagellar hook protein FlgL [K02397]
  TO66_24850: membrane protein [K21218]
  TO66_08095: flagellin [K02406]
  TO66_08105: flagellar hook protein FliD [K02407]
  TO66_08110: flagellar biosynthesis protein FliS [K02422]
  TO66_08115: flagellar assembly protein FliT [K02423]
  TO66_02660: flagellar motor protein MotA [K02556]
  motC (TO66_08265): flagellar motor protein [K02556]
  TO66_02665: flagellar motor protein MotB [K02557]
  TO66_08270: flagellar motor protein MotD [K02557]
  TO66_23410: flagellar biosynthesis anti-sigma factor FlgM [K02398]
  TO66_23415: flagellar biosynthesis protein FlgN [K02399]
  TO66_01325: cystine transporter subunit [K02424]
  TO66_29865: cysteine ABC transporter substrate-binding protein [K02424]
  TO66_28520: RNA polymerase subunit sigma-70 [K03086]
  TO66_08120: ATPase AAA [K10941]
  TO66_04705: RNA polymerase factor sigma-54 [K03092]
  TO66_08130: Fis family transcriptional regulator [K10943]
  fliA (TO66_08240): flagellar biosynthesis sigma factor [K02405]
